# Histidine metabolism - Escherichia coli KO11FL
KEGG pathway ekf00340
Organism: Escherichia coli KO11FL (Prokaryotes > Bacteria > Enterobacteria > Escherichia)
Projected from a reference pathway through KEGG orthologs, so not all of it need apply to this organism.
Class: Metabolism > Amino acid metabolism

Histidine biosynthesis, PRPP => histidine (module M00026, complete in this genome)
1. 5-Phospho-alpha-D-ribose 1-diphosphate <=> 1-(5-Phospho-D-ribosyl)-ATP. 1-(5-Phospho-D-ribosyl)-ATP + Diphosphate <=> ATP + 5-Phospho-alpha-D-ribose 1-diphosphate (R01071, EC 2.4.2.17). Catalysed by ATP phosphoribosyltransferase: hisG (KO11_12700).
2. 1-(5-Phospho-D-ribosyl)-ATP => Phosphoribosyl-AMP. 1-(5-Phospho-D-ribosyl)-ATP + H2O <=> Phosphoribosyl-AMP + Diphosphate (R04035, EC 3.6.1.31). Catalysed by phosphoribosyl-AMP cyclohydrolase / phosphoribosyl-ATP pyrophosphohydrolase: hisI (KO11_12665).
3. Phosphoribosyl-AMP => 5-(5-Phospho-D-ribosylaminoformimino)-1-(5-phosphoribosyl)-imidazole-4-carboxamide. Phosphoribosyl-AMP + H2O <=> 5-(5-Phospho-D-ribosylaminoformimino)-1-(5-phosphoribosyl)-imidazole-4-carboxamide (R04037, EC 3.5.4.19). Catalysed by phosphoribosyl-AMP cyclohydrolase / phosphoribosyl-ATP pyrophosphohydrolase: hisI.
4. 5-(5-Phospho-D-ribosylaminoformimino)-1-(5-phosphoribosyl)-imidazole-4-carboxamide <=> N-(5'-Phospho-D-1'-ribulosylformimino)-5-amino-1-(5''-phospho-D-ribosyl)-4-imidazolecarboxamide (R04640, EC 5.3.1.16). Catalysed by phosphoribosylformimino-5-aminoimidazole carboxamide ribotide isomerase: hisA (KO11_12675).
5. N-(5'-Phospho-D-1'-ribulosylformimino)-5-amino-1-(5''-phospho-D-ribosyl)-4-imidazolecarboxamide => D-erythro-1-(Imidazol-4-yl)glycerol 3-phosphate. N-(5'-Phospho-D-1'-ribulosylformimino)-5-amino-1-(5''-phospho-D-ribosyl)-4-imidazolecarboxamide + L-Glutamine <=> D-erythro-1-(Imidazol-4-yl)glycerol 3-phosphate + 1-(5'-Phosphoribosyl)-5-amino-4-imidazolecarboxamide + L-Glutamate (R04558, EC 4.3.2.10). Catalysed by imidazole glycerol-phosphate synthase subunit HisF: hisF (KO11_12670); imidazole glycerol-phosphate synthase subunit HisH: hisH (KO11_12680).
6. D-erythro-1-(Imidazol-4-yl)glycerol 3-phosphate => 3-(Imidazol-4-yl)-2-oxopropyl phosphate. D-erythro-1-(Imidazol-4-yl)glycerol 3-phosphate <=> 3-(Imidazol-4-yl)-2-oxopropyl phosphate + H2O (R03457, EC 4.2.1.19). Catalysed by imidazoleglycerol-phosphate dehydratase / histidinol-phosphatase: hisB (KO11_12685).
7. 3-(Imidazol-4-yl)-2-oxopropyl phosphate <=> L-Histidinol phosphate. L-Histidinol phosphate + 2-Oxoglutarate <=> 3-(Imidazol-4-yl)-2-oxopropyl phosphate + L-Glutamate (R03243, EC 2.6.1.9). Catalysed by histidinol-phosphate aminotransferase: hisC (KO11_12690).
8. L-Histidinol phosphate => L-Histidinol. L-Histidinol phosphate + H2O <=> L-Histidinol + Orthophosphate (R03013, EC 3.1.3.15). Catalysed by imidazoleglycerol-phosphate dehydratase / histidinol-phosphatase: hisB.
9. L-Histidinol => L-Histidinal. L-Histidinol + NAD+ <=> L-Histidinal + NADH + H+ (R03012, EC 1.1.1.23). Catalysed by histidinol dehydrogenase: hisD (KO11_12695).
10. L-Histidinal => L-Histidine. L-Histidinal + H2O + NAD+ <=> L-Histidine + NADH + H+ (R01163, EC 1.1.1.23). Catalysed by histidinol dehydrogenase: hisD.

Modules complete in this genome
Histidine biosynthesis, PRPP => histidine (M00026)
